# Degradation of flavonoids - Klebsiella variicola 342
KEGG pathway kpe00946
Organism: Klebsiella variicola 342 (Prokaryotes > Bacteria > Enterobacteria > Klebsiella)
The steps and any description are KEGG's general ones. This genome's genes are matched to them by orthology.
Class: Metabolism > Biosynthesis of other secondary metabolites

[Reactions]
- Daidzin => Daidzein. Daidzin + H2O <=> Daidzein + beta-D-Glucose (R13051, EC 3.2.1.21). Catalysed by beta-glucosidase: bglX (KPK_1599), KPK_A0120.
- Genistin => Genistein. Genistin + H2O <=> Genistein + beta-D-Glucose (R13052, EC 3.2.1.21). Catalysed by beta-glucosidase: bglX, KPK_A0120.
- Isoquercitrin => Quercetin. Isoquercitrin + H2O <=> Quercetin + beta-D-Glucose (R13065, EC 3.2.1.21). Catalysed by beta-glucosidase: bglX, KPK_A0120.
- Naringenin 7-O-beta-D-glucoside => Naringenin. Naringenin 7-O-beta-D-glucoside + H2O <=> Naringenin + beta-D-Glucose (R13081, EC 3.2.1.21). Catalysed by beta-glucosidase: bglX, KPK_A0120.
